L-Arabinose utilization in Burkholderia cepacia
Subsystem of Burkholderia cepacia R1808 SEED model (ModelSEED/ProjectNotebooks), a genome-scale metabolic model of Burkholderia cepacia. It holds 4 reactions and 4 genes.

- NAD + L-Arabinose <=> NADH + H+ + L-Arabinono-1,4-lactone in the cytosol. L-Arabinose:NAD+ 1-oxidoreductase (EC 1.1.1.46), encoded by peg.39.
- H2O + L-Arabinono-1,4-lactone <=> H+ + L-Arabinonate in the cytosol. L-Arabinono-1,4-lactone lactonohydrolase (EC 3.1.1.15), encoded by peg.44.
- L-Arabinonate => H2O + 2-Dehydro-3-deoxy-L-pentonate in the cytosol. L-Arabinonate hydro-lyase (EC 4.2.1.25), encoded by peg.36.
- 2-Dehydro-3-deoxy-L-pentonate => H2O + 2,5-Dioxopentanoate in the cytosol. 2-Dehydro-3-deoxy-L-arabinonate hydro-lyase (EC 4.2.1.43), encoded by peg.38.

Genes: peg.36, peg.44, peg.38, peg.39